One subsystem of 17453 (SBRG/Pseudomonas_putida_GEMs), a genome-scale metabolic model of an organism or community that the file does not name: 19 reactions and 15 genes.
The model file names no subsystems; reactions are grouped by the subsystem or pathway that their identifiers have in BiGG, VMH, KEGG or MetaCyc, so a group may be only a fragment of its pathway.

1. Ampicilin transport out via proton antiport TtgABC system cytoplasmexternal
   Ampicillin [cytosol] + H+ [compartment p] => Ampicillin [extracellular space] + H+ [cytosol]
   Genes: (PP_1386 and PP_1385 and PP_1384) or (PP_0958 and PP_0959 and PP_0960)

2. Ampicilin transport out via proton antiport TtgABC system periplasmexternal
   Ampicillin [compartment p] + H+ [compartment p] => Ampicillin [extracellular space] + H+ [cytosol]
   Genes: (PP_1386 and PP_1385 and PP_1384) or (PP_0958 and PP_0959 and PP_0960)

3. Chloramphenicol extrusion
   Chloramphenicol [cytosol] + H+ [compartment p] => Chloramphenicol [extracellular space] + H+ [cytosol]
   Genes: (PP_1386 and PP_1385 and PP_1384) or (PP_0958 and PP_0959 and PP_0960)

4. Chloramphenicol extrusion via ABC system
   ATP [cytosol] + Chloramphenicol [cytosol] + H2O [cytosol] => ADP [cytosol] + Chloramphenicol [extracellular space] + H+ [cytosol] + Phosphate [cytosol]
   Genes: PP_2669 and PP_2668 and PP_2667

5. Formaldehyde extrusion pump
   Formaldehyde [cytosol] + H+ [compartment p] => Formaldehyde [extracellular space] + H+ [cytosol]
   Genes: PP_3425 and PP_3426 and PP_3427

6. formaldehyde extrusion pp
   Formaldehyde [cytosol] + H+ [compartment p] => Formaldehyde [compartment p] + H+ [cytosol]
   Genes: PP_2647

7. indole 3 acetic acid export periplasm
   H+ [compartment p] + Indole 3 acetate [cytosol] => H+ [cytosol] + Indole 3 acetate [compartment p]
   Genes: PP_3561 or PP_0926

8. Indole transport out via proton antiport cytosolexternal
   H+ [compartment p] + Indole [cytosol] => H+ [cytosol] + Indole [extracellular space]
   Genes: (PP_1386 and PP_1385 and PP_1384) or (PP_0958 and PP_0959 and PP_0960)

9. Indole transport out via proton antiport periplasmexternal
   H+ [compartment p] + Indole [compartment p] => H+ [cytosol] + Indole [extracellular space]
   Genes: (PP_1386 and PP_1385 and PP_1384) or (PP_0958 and PP_0959 and PP_0960)

10. m xylene transport out via proton antiport cytosolexternal
   H+ [compartment p] + M-Xylene [cytosol] => H+ [cytosol] + M-Xylene [extracellular space]
   Genes: (PP_1386 and PP_1385 and PP_1384) or (PP_0958 and PP_0959 and PP_0960)

11. m xylene transport out via proton antiport periplasmexternal
   H+ [compartment p] + M-Xylene [compartment p] => H+ [cytosol] + M-Xylene [extracellular space]
   Genes: (PP_1386 and PP_1385 and PP_1384) or (PP_0958 and PP_0959 and PP_0960)

12. o xylene transport out via proton antiport cytosolexternal
   H+ [compartment p] + O methyltoluene [cytosol] => H+ [cytosol] + O methyltoluene [extracellular space]
   Genes: (PP_1386 and PP_1385 and PP_1384) or (PP_0958 and PP_0959 and PP_0960)

13. o xylene transport out via proton antiport periplasmexternal
   H+ [compartment p] + O methyltoluene [compartment p] => H+ [cytosol] + O methyltoluene [extracellular space]
   Genes: (PP_1386 and PP_1385 and PP_1384) or (PP_0958 and PP_0959 and PP_0960)

14. Phenylethanol extrusiont via ABC system
   ATP [cytosol] + H2O [cytosol] + Phenylethyl alcohol [cytosol] => ADP [cytosol] + H+ [cytosol] + Phenylethyl alcohol [extracellular space] + Phosphate [cytosol]
   Genes: PP_2669 and PP_2668 and PP_2667

15. p xylene transport out via proton antiport cytosolexternal
   H+ [compartment p] + P-methyltoluene [cytosol] => H+ [cytosol] + P-methyltoluene [extracellular space]
   Genes: (PP_1386 and PP_1385 and PP_1384) or (PP_0958 and PP_0959 and PP_0960)

16. p xylene transport out via proton antiport periplasmexternal
   H+ [compartment p] + P-methyltoluene [compartment p] => H+ [cytosol] + P-methyltoluene [extracellular space]
   Genes: (PP_1386 and PP_1385 and PP_1384) or (PP_0958 and PP_0959 and PP_0960)

17. Toluene transport out via proton antiport cytosolexternal
   H+ [compartment p] + Toluene [cytosol] => H+ [cytosol] + Toluene [extracellular space]
   Genes: (PP_1386 and PP_1385 and PP_1384) or (PP_0958 and PP_0959 and PP_0960)

18. Toluene transport out via proton antiport periplasmexternal
   H+ [compartment p] + Toluene [compartment p] => H+ [cytosol] + Toluene [extracellular space]
   Genes: (PP_1386 and PP_1385 and PP_1384) or (PP_0958 and PP_0959 and PP_0960)

19. Tetracycline transport via TtgABC system
   H+ [compartment p] + Tetracycline [cytosol] => H+ [cytosol] + Tetracycline [extracellular space]
   Genes: (PP_1386 and PP_1385 and PP_1384) or (PP_0958 and PP_0959 and PP_0960)

Genes: PP_1386, PP_1385, PP_1384, PP_0958, PP_0959, PP_0960, PP_2669, PP_2668, PP_2667, PP_3425, PP_3426, PP_3427, PP_2647, PP_3561, PP_0926

Subsystem: Transport, solvent extrusion